AGORA2 Escherichia coli KTE64: Nucleotide salvage pathway
Organism: Escherichia coli KTE64
4 reactions and 6 genes.

1. Adenine Phosphoribosyltransferase, EC 2.4.2.7, 2.4.2.8
   Adenine + 5-Phospho-alpha-D-ribose 1-diphosphate -> AMP + Diphosphate  (cytosol)
   Genes: WP_000127356.1 or A1U1_RS22595
   Rhea 16612; KEGG R00190; MetaNetX MNXR95482

2. Guanine Phosphoribosyltransferase, EC 2.4.2.22, 2.4.2.7, 2.4.2.8
   Guanine + 5-Phospho-alpha-D-ribose 1-diphosphate -> GMP + Diphosphate  (cytosol)
   Genes: A1U1_RS01325 or A1U1_RS23550
   Rhea 25427; KEGG R01229; MetaNetX MNXR100409

3. Hypoxanthine Phosphoribosyltransferase (Hypoxanthine), EC 2.4.2.8
   Hypoxanthine + 5-Phospho-alpha-D-ribose 1-diphosphate -> IMP + Diphosphate  (cytosol)
   Genes: A1U1_RS01325
   Rhea 17976; KEGG R01132; MetaNetX MNXR100752

4. uracil phosphoribosyltransferase, EC 2.4.2.9
   5-Phospho-alpha-D-ribose 1-diphosphate + uracil -> Diphosphate + UMP  (cytosol)
   Genes: (WP_001295473.1 or A1U1_RS11725) and unknown gene
   KEGG R00966; MetaNetX MNXR105142